Path2Models BMID000000141540: One carbon pool by folate
Organism: Moranella endobia (strain PCIT)
1 reaction and 1 gene.
The model assigns no subsystems; reactions are grouped by the KEGG pathway of their KEGG reaction, so a group may be only a fragment of its pathway. Arrows are two-way because the pipeline did not curate directions.

1. 10-Formyltetrahydrofolate:L-methionyl-tRNA N-formyltransferase (MNXR55425_i), EC 2.1.2.9
   (6S)-5,6,7,8-tetrahydrofolate + N-formylmethionyl-tRNA(fMet) <-> 10-formyltetrahydrofolate(2-) + Met-tRNA(Met)  (intracellular)
   Genes: MEPCIT_348